AGORA2 Enterococcus faecium UAA407: Valine, leucine, and isoleucine metabolism
Organism: Enterococcus faecium UAA407
7 reactions and 4 genes.

1. pyruvatethiamin diphosphate acetaldehydetransferase (ACLS_a), EC 2.2.1.6
   H+ + Pyruvate + Thiamine diphosphate => CO2 + Hydroxy ethyl Thiamin diphosphate  (cytosol)
   Genes: UIS_RS13315 or (UIS_RS16190 and UIS_RS16185)
   MetaNetX MNXR73600

2. Isoleucine Transaminase (ILETA), EC 2.6.1.42
   2-Oxoglutarate + L-isoleucine <=> 3-methyl-2-oxopentanoate + L-glutamate  (cytosol)
   Genes: 1158636.3.2102_18.peg
   Rhea 24804; KEGG R02199; MetaNetX MNXR96228

3. 2-oxoisovalerate dehydrogenase (acylating; 3-methyl-2-oxopentanoate) (OIVD3), EC 1.2.1.25
   3-methyl-2-oxopentanoate + CoA + NAD+ => 2-methylbutanoyl-CoA(4-) + CO2 + NADH  (cytosol)
   MetaNetX MNXR79602

4. Leucine Transaminase (LEUTA), EC 2.6.1.42, 2.6.1.6, 2.6.1.67
   2-Oxoglutarate + L-leucine <=> 4-methyl-2-oxopentanoate + L-glutamate  (cytosol)
   Genes: 1158636.3.2102_18.peg
   Rhea 18324; KEGG R01090; MetaNetX MNXR96229

5. 2-oxoisovalerate dehydrogenase (acylating; 4-methyl-2-oxopentaoate) (OIVD1r), EC 1.2.1.25
   4-methyl-2-oxopentanoate + CoA + NAD+ <=> CO2 + Isovaleryl-CoA + NADH  (cytosol)
   MetaNetX MNXR3955

6. Valine Transaminase (VALTA), EC 2.6.1.42, 2.6.1.6
   2-Oxoglutarate + L-valine <=> 3-methyl-2-oxobutanoate + L-glutamate  (cytosol)
   Genes: 1158636.3.2102_18.peg
   KEGG R01214; MetaNetX MNXR96230

7. Lipoamide synthase (LPAMS), EC 1.2.4.1
   S-Acetyldihydrolipoamide + Thiamine diphosphate => Hydroxy ethyl Thiamin diphosphate + lipoamide  (cytosol)
   Genes: UIS_RS16190 and UIS_RS16185
   MetaNetX MNXR79609

Genes: UIS_RS13315, UIS_RS16190, UIS_RS16185, 1158636.3.2102_18.peg